Reactions with no subsystem in Saccharomyces cerevisiae S288C (part 119 of 132)
Subsystem of modelSCE_BGL (edkerk/pcSecYeastSpecies), a genome-scale metabolic model of Saccharomyces cerevisiae S288C. It holds 21256 reactions and 874 genes.

20010. r_YGL233W_peptide_translation
   3646 H2O + 1823 ATP + 1823 GTP + 35 Ala-tRNA(Ala) + 30 Arg-tRNA(Arg) + 62 Asn-tRNA(Asn) + 62 Asp-tRNA(Asp) + 7 Cys-tRNA(Cys) + 40 Gln-tRNA(Gln) + 72 Glu-tRNA(Glu) + 23 Gly-tRNA(Gly) + 10 His-tRNA(His) + 77 Ile-tRNA(Ile) + 117 Leu-tRNA(Leu) + 63 Lys-tRNA(Lys) + 25 Met-tRNA(Met) + 57 Phe-tRNA(Phe) + 33 Pro-tRNA(Pro) + 78 Ser-tRNA(Ser) + 52 Thr-tRNA(Thr) + 7 Trp-tRNA(Trp) + 26 Tyr-tRNA(Tyr) + 35 Val-tRNA(Val) => 3646 H+ + 3646 phosphate + 1823 ADP + 1823 GDP + 35 tRNA(Ala) + 30 tRNA(Arg) + 62 tRNA(Asn) + 62 tRNA(Asp) + 7 tRNA(Cys) + 40 tRNA(Gln) + 72 tRNA(Glu) + 23 tRNA(Gly) + 10 tRNA(His) + 77 tRNA(Ile) + 117 tRNA(Leu) + 63 tRNA(Lys) + 25 tRNA(Met) + 57 tRNA(Phe) + 33 tRNA(Pro) + 78 tRNA(Ser) + 52 tRNA(Thr) + 7 tRNA(Trp) + 26 tRNA(Tyr) + 35 tRNA(Val) + YGL233W_peptide  (cytoplasm)

20011. r_YGR048W_peptide_translation
   1450 H2O + 725 ATP + 725 GTP + 17 Ala-tRNA(Ala) + 11 Arg-tRNA(Arg) + 15 Asn-tRNA(Asn) + 23 Asp-tRNA(Asp) + 2 Cys-tRNA(Cys) + 17 Gln-tRNA(Gln) + 24 Glu-tRNA(Glu) + 30 Gly-tRNA(Gly) + 2 His-tRNA(His) + 22 Ile-tRNA(Ile) + 28 Leu-tRNA(Leu) + 34 Lys-tRNA(Lys) + 12 Met-tRNA(Met) + 23 Phe-tRNA(Phe) + 23 Pro-tRNA(Pro) + 36 Ser-tRNA(Ser) + 14 Thr-tRNA(Thr) + Trp-tRNA(Trp) + 7 Tyr-tRNA(Tyr) + 21 Val-tRNA(Val) => 1450 H+ + 1450 phosphate + 725 ADP + 725 GDP + 17 tRNA(Ala) + 11 tRNA(Arg) + 15 tRNA(Asn) + 23 tRNA(Asp) + 2 tRNA(Cys) + 17 tRNA(Gln) + 24 tRNA(Glu) + 30 tRNA(Gly) + 2 tRNA(His) + 22 tRNA(Ile) + 28 tRNA(Leu) + 34 tRNA(Lys) + 12 tRNA(Met) + 23 tRNA(Phe) + 23 tRNA(Pro) + 36 tRNA(Ser) + 14 tRNA(Thr) + tRNA(Trp) + 7 tRNA(Tyr) + 21 tRNA(Val) + YGR048W_peptide  (cytoplasm)

20012. r_YGR167W_peptide_translation
   938 H2O + 469 ATP + 469 GTP + 19 Ala-tRNA(Ala) + 10 Arg-tRNA(Arg) + 12 Asn-tRNA(Asn) + 36 Asp-tRNA(Asp) + 13 Gln-tRNA(Gln) + 28 Glu-tRNA(Glu) + 11 Gly-tRNA(Gly) + 2 His-tRNA(His) + 12 Ile-tRNA(Ile) + 15 Leu-tRNA(Leu) + 23 Lys-tRNA(Lys) + 2 Met-tRNA(Met) + 12 Phe-tRNA(Phe) + 6 Pro-tRNA(Pro) + 14 Ser-tRNA(Ser) + 9 Thr-tRNA(Thr) + 2 Trp-tRNA(Trp) + 2 Tyr-tRNA(Tyr) + 6 Val-tRNA(Val) => 938 H+ + 938 phosphate + 469 ADP + 469 GDP + 19 tRNA(Ala) + 10 tRNA(Arg) + 12 tRNA(Asn) + 36 tRNA(Asp) + 13 tRNA(Gln) + 28 tRNA(Glu) + 11 tRNA(Gly) + 2 tRNA(His) + 12 tRNA(Ile) + 15 tRNA(Leu) + 23 tRNA(Lys) + 2 tRNA(Met) + 12 tRNA(Phe) + 6 tRNA(Pro) + 14 tRNA(Ser) + 9 tRNA(Thr) + 2 tRNA(Trp) + 2 tRNA(Tyr) + 6 tRNA(Val) + YGR167W_peptide  (cytoplasm)

20013. r_YGR199W_peptide_translation
   3042 H2O + 1521 ATP + 1521 GTP + 32 Ala-tRNA(Ala) + 26 Arg-tRNA(Arg) + 35 Asn-tRNA(Asn) + 37 Asp-tRNA(Asp) + 13 Cys-tRNA(Cys) + 25 Gln-tRNA(Gln) + 34 Glu-tRNA(Glu) + 46 Gly-tRNA(Gly) + 26 His-tRNA(His) + 53 Ile-tRNA(Ile) + 78 Leu-tRNA(Leu) + 37 Lys-tRNA(Lys) + 22 Met-tRNA(Met) + 49 Phe-tRNA(Phe) + 30 Pro-tRNA(Pro) + 57 Ser-tRNA(Ser) + 48 Thr-tRNA(Thr) + 25 Trp-tRNA(Trp) + 43 Tyr-tRNA(Tyr) + 44 Val-tRNA(Val) => 3042 H+ + 3042 phosphate + 1521 ADP + 1521 GDP + 32 tRNA(Ala) + 26 tRNA(Arg) + 35 tRNA(Asn) + 37 tRNA(Asp) + 13 tRNA(Cys) + 25 tRNA(Gln) + 34 tRNA(Glu) + 46 tRNA(Gly) + 26 tRNA(His) + 53 tRNA(Ile) + 78 tRNA(Leu) + 37 tRNA(Lys) + 22 tRNA(Met) + 49 tRNA(Phe) + 30 tRNA(Pro) + 57 tRNA(Ser) + 48 tRNA(Thr) + 25 tRNA(Trp) + 43 tRNA(Tyr) + 44 tRNA(Val) + YGR199W_peptide  (cytoplasm)

20014. r_YGR261C_peptide_translation
   3242 H2O + 1621 ATP + 1621 GTP + 48 Ala-tRNA(Ala) + 35 Arg-tRNA(Arg) + 44 Asn-tRNA(Asn) + 54 Asp-tRNA(Asp) + 12 Cys-tRNA(Cys) + 28 Gln-tRNA(Gln) + 52 Glu-tRNA(Glu) + 23 Gly-tRNA(Gly) + 15 His-tRNA(His) + 59 Ile-tRNA(Ile) + 89 Leu-tRNA(Leu) + 55 Lys-tRNA(Lys) + 18 Met-tRNA(Met) + 29 Phe-tRNA(Phe) + 29 Pro-tRNA(Pro) + 94 Ser-tRNA(Ser) + 40 Thr-tRNA(Thr) + 6 Trp-tRNA(Trp) + 34 Tyr-tRNA(Tyr) + 46 Val-tRNA(Val) => 3242 H+ + 3242 phosphate + 1621 ADP + 1621 GDP + 48 tRNA(Ala) + 35 tRNA(Arg) + 44 tRNA(Asn) + 54 tRNA(Asp) + 12 tRNA(Cys) + 28 tRNA(Gln) + 52 tRNA(Glu) + 23 tRNA(Gly) + 15 tRNA(His) + 59 tRNA(Ile) + 89 tRNA(Leu) + 55 tRNA(Lys) + 18 tRNA(Met) + 29 tRNA(Phe) + 29 tRNA(Pro) + 94 tRNA(Ser) + 40 tRNA(Thr) + 6 tRNA(Trp) + 34 tRNA(Tyr) + 46 tRNA(Val) + YGR261C_peptide  (cytoplasm)

20015. r_YGR284C_peptide_translation
   1246 H2O + 623 ATP + 623 GTP + 15 Ala-tRNA(Ala) + 9 Arg-tRNA(Arg) + 17 Asn-tRNA(Asn) + 7 Asp-tRNA(Asp) + 3 Cys-tRNA(Cys) + 11 Gln-tRNA(Gln) + 7 Glu-tRNA(Glu) + 25 Gly-tRNA(Gly) + 2 His-tRNA(His) + 25 Ile-tRNA(Ile) + 34 Leu-tRNA(Leu) + 20 Lys-tRNA(Lys) + 8 Met-tRNA(Met) + 28 Phe-tRNA(Phe) + 7 Pro-tRNA(Pro) + 29 Ser-tRNA(Ser) + 19 Thr-tRNA(Thr) + 5 Trp-tRNA(Trp) + 18 Tyr-tRNA(Tyr) + 22 Val-tRNA(Val) => 1246 H+ + 1246 phosphate + 623 ADP + 623 GDP + 15 tRNA(Ala) + 9 tRNA(Arg) + 17 tRNA(Asn) + 7 tRNA(Asp) + 3 tRNA(Cys) + 11 tRNA(Gln) + 7 tRNA(Glu) + 25 tRNA(Gly) + 2 tRNA(His) + 25 tRNA(Ile) + 34 tRNA(Leu) + 20 tRNA(Lys) + 8 tRNA(Met) + 28 tRNA(Phe) + 7 tRNA(Pro) + 29 tRNA(Ser) + 19 tRNA(Thr) + 5 tRNA(Trp) + 18 tRNA(Tyr) + 22 tRNA(Val) + YGR284C_peptide  (cytoplasm)

20016. r_YGR285C_peptide_translation
   1738 H2O + 869 ATP + 869 GTP + 56 Ala-tRNA(Ala) + 26 Arg-tRNA(Arg) + 14 Asn-tRNA(Asn) + 38 Asp-tRNA(Asp) + Cys-tRNA(Cys) + 10 Gln-tRNA(Gln) + 42 Glu-tRNA(Glu) + 13 Gly-tRNA(Gly) + 7 His-tRNA(His) + 14 Ile-tRNA(Ile) + 25 Leu-tRNA(Leu) + 56 Lys-tRNA(Lys) + 4 Met-tRNA(Met) + 22 Phe-tRNA(Phe) + 15 Pro-tRNA(Pro) + 30 Ser-tRNA(Ser) + 22 Thr-tRNA(Thr) + 6 Trp-tRNA(Trp) + 9 Tyr-tRNA(Tyr) + 24 Val-tRNA(Val) => 1738 H+ + 1738 phosphate + 869 ADP + 869 GDP + 56 tRNA(Ala) + 26 tRNA(Arg) + 14 tRNA(Asn) + 38 tRNA(Asp) + tRNA(Cys) + 10 tRNA(Gln) + 42 tRNA(Glu) + 13 tRNA(Gly) + 7 tRNA(His) + 14 tRNA(Ile) + 25 tRNA(Leu) + 56 tRNA(Lys) + 4 tRNA(Met) + 22 tRNA(Phe) + 15 tRNA(Pro) + 30 tRNA(Ser) + 22 tRNA(Thr) + 6 tRNA(Trp) + 9 tRNA(Tyr) + 24 tRNA(Val) + YGR285C_peptide  (cytoplasm)

20017. r_YHR064C_peptide_translation
   2158 H2O + 1079 ATP + 1079 GTP + 57 Ala-tRNA(Ala) + 16 Arg-tRNA(Arg) + 33 Asn-tRNA(Asn) + 34 Asp-tRNA(Asp) + 2 Cys-tRNA(Cys) + 15 Gln-tRNA(Gln) + 44 Glu-tRNA(Glu) + 36 Gly-tRNA(Gly) + 9 His-tRNA(His) + 37 Ile-tRNA(Ile) + 51 Leu-tRNA(Leu) + 39 Lys-tRNA(Lys) + 4 Met-tRNA(Met) + 22 Phe-tRNA(Phe) + 24 Pro-tRNA(Pro) + 36 Ser-tRNA(Ser) + 27 Thr-tRNA(Thr) + Trp-tRNA(Trp) + 12 Tyr-tRNA(Tyr) + 40 Val-tRNA(Val) => 2158 H+ + 2158 phosphate + 1079 ADP + 1079 GDP + 57 tRNA(Ala) + 16 tRNA(Arg) + 33 tRNA(Asn) + 34 tRNA(Asp) + 2 tRNA(Cys) + 15 tRNA(Gln) + 44 tRNA(Glu) + 36 tRNA(Gly) + 9 tRNA(His) + 37 tRNA(Ile) + 51 tRNA(Leu) + 39 tRNA(Lys) + 4 tRNA(Met) + 22 tRNA(Phe) + 24 tRNA(Pro) + 36 tRNA(Ser) + 27 tRNA(Thr) + tRNA(Trp) + 12 tRNA(Tyr) + 40 tRNA(Val) + YHR064C_peptide  (cytoplasm)

20018. r_YHR108W_peptide_translation
   2346 H2O + 1173 ATP + 1173 GTP + 50 Ala-tRNA(Ala) + 19 Arg-tRNA(Arg) + 49 Asn-tRNA(Asn) + 28 Asp-tRNA(Asp) + 3 Cys-tRNA(Cys) + 32 Gln-tRNA(Gln) + 37 Glu-tRNA(Glu) + 25 Gly-tRNA(Gly) + 11 His-tRNA(His) + 34 Ile-tRNA(Ile) + 70 Leu-tRNA(Leu) + 40 Lys-tRNA(Lys) + 11 Met-tRNA(Met) + 19 Phe-tRNA(Phe) + 34 Pro-tRNA(Pro) + 57 Ser-tRNA(Ser) + 30 Thr-tRNA(Thr) + 3 Trp-tRNA(Trp) + 10 Tyr-tRNA(Tyr) + 24 Val-tRNA(Val) => 2346 H+ + 2346 phosphate + 1173 ADP + 1173 GDP + 50 tRNA(Ala) + 19 tRNA(Arg) + 49 tRNA(Asn) + 28 tRNA(Asp) + 3 tRNA(Cys) + 32 tRNA(Gln) + 37 tRNA(Glu) + 25 tRNA(Gly) + 11 tRNA(His) + 34 tRNA(Ile) + 70 tRNA(Leu) + 40 tRNA(Lys) + 11 tRNA(Met) + 19 tRNA(Phe) + 34 tRNA(Pro) + 57 tRNA(Ser) + 30 tRNA(Thr) + 3 tRNA(Trp) + 10 tRNA(Tyr) + 24 tRNA(Val) + YHR108W_peptide  (cytoplasm)

20019. r_YHR188C_peptide_translation
   2446 H2O + 1223 ATP + 1223 GTP + 35 Ala-tRNA(Ala) + 25 Arg-tRNA(Arg) + 26 Asn-tRNA(Asn) + 41 Asp-tRNA(Asp) + 8 Cys-tRNA(Cys) + 21 Gln-tRNA(Gln) + 31 Glu-tRNA(Glu) + 29 Gly-tRNA(Gly) + 13 His-tRNA(His) + 33 Ile-tRNA(Ile) + 77 Leu-tRNA(Leu) + 27 Lys-tRNA(Lys) + 18 Met-tRNA(Met) + 35 Phe-tRNA(Phe) + 37 Pro-tRNA(Pro) + 55 Ser-tRNA(Ser) + 47 Thr-tRNA(Thr) + 8 Trp-tRNA(Trp) + 21 Tyr-tRNA(Tyr) + 24 Val-tRNA(Val) => 2446 H+ + 2446 phosphate + 1223 ADP + 1223 GDP + 35 tRNA(Ala) + 25 tRNA(Arg) + 26 tRNA(Asn) + 41 tRNA(Asp) + 8 tRNA(Cys) + 21 tRNA(Gln) + 31 tRNA(Glu) + 29 tRNA(Gly) + 13 tRNA(His) + 33 tRNA(Ile) + 77 tRNA(Leu) + 27 tRNA(Lys) + 18 tRNA(Met) + 35 tRNA(Phe) + 37 tRNA(Pro) + 55 tRNA(Ser) + 47 tRNA(Thr) + 8 tRNA(Trp) + 21 tRNA(Tyr) + 24 tRNA(Val) + YHR188C_peptide  (cytoplasm)

20020. r_YHR204W_peptide_translation
   3190 H2O + 1595 ATP + 1595 GTP + 44 Ala-tRNA(Ala) + 32 Arg-tRNA(Arg) + 39 Asn-tRNA(Asn) + 54 Asp-tRNA(Asp) + 11 Cys-tRNA(Cys) + 20 Gln-tRNA(Gln) + 54 Glu-tRNA(Glu) + 39 Gly-tRNA(Gly) + 20 His-tRNA(His) + 50 Ile-tRNA(Ile) + 90 Leu-tRNA(Leu) + 39 Lys-tRNA(Lys) + 19 Met-tRNA(Met) + 54 Phe-tRNA(Phe) + 47 Pro-tRNA(Pro) + 53 Ser-tRNA(Ser) + 50 Thr-tRNA(Thr) + 12 Trp-tRNA(Trp) + 35 Tyr-tRNA(Tyr) + 35 Val-tRNA(Val) => 3190 H+ + 3190 phosphate + 1595 ADP + 1595 GDP + 44 tRNA(Ala) + 32 tRNA(Arg) + 39 tRNA(Asn) + 54 tRNA(Asp) + 11 tRNA(Cys) + 20 tRNA(Gln) + 54 tRNA(Glu) + 39 tRNA(Gly) + 20 tRNA(His) + 50 tRNA(Ile) + 90 tRNA(Leu) + 39 tRNA(Lys) + 19 tRNA(Met) + 54 tRNA(Phe) + 47 tRNA(Pro) + 53 tRNA(Ser) + 50 tRNA(Thr) + 12 tRNA(Trp) + 35 tRNA(Tyr) + 35 tRNA(Val) + YHR204W_peptide  (cytoplasm)

20021. r_YIL004C_peptide_translation
   574 H2O + 287 ATP + 287 GTP + 8 Ala-tRNA(Ala) + 8 Arg-tRNA(Arg) + 6 Asn-tRNA(Asn) + 9 Asp-tRNA(Asp) + 8 Gln-tRNA(Gln) + 5 Glu-tRNA(Glu) + 14 Gly-tRNA(Gly) + His-tRNA(His) + 8 Ile-tRNA(Ile) + 13 Leu-tRNA(Leu) + 7 Lys-tRNA(Lys) + 9 Met-tRNA(Met) + 8 Phe-tRNA(Phe) + Pro-tRNA(Pro) + 18 Ser-tRNA(Ser) + 10 Thr-tRNA(Thr) + 3 Trp-tRNA(Trp) + 2 Tyr-tRNA(Tyr) + 5 Val-tRNA(Val) => 574 H+ + 574 phosphate + 287 ADP + 287 GDP + 8 tRNA(Ala) + 8 tRNA(Arg) + 6 tRNA(Asn) + 9 tRNA(Asp) + 8 tRNA(Gln) + 5 tRNA(Glu) + 14 tRNA(Gly) + tRNA(His) + 8 tRNA(Ile) + 13 tRNA(Leu) + 7 tRNA(Lys) + 9 tRNA(Met) + 8 tRNA(Phe) + tRNA(Pro) + 18 tRNA(Ser) + 10 tRNA(Thr) + 3 tRNA(Trp) + 2 tRNA(Tyr) + 5 tRNA(Val) + YIL004C_peptide  (cytoplasm)

20022. r_YIL016W_peptide_translation
   642 H2O + 321 ATP + 321 GTP + 6 Ala-tRNA(Ala) + 10 Arg-tRNA(Arg) + 10 Asn-tRNA(Asn) + 9 Asp-tRNA(Asp) + Cys-tRNA(Cys) + 3 Gln-tRNA(Gln) + 14 Glu-tRNA(Glu) + 6 Gly-tRNA(Gly) + 2 His-tRNA(His) + 10 Ile-tRNA(Ile) + 20 Leu-tRNA(Leu) + 22 Lys-tRNA(Lys) + 5 Met-tRNA(Met) + 3 Phe-tRNA(Phe) + 4 Pro-tRNA(Pro) + 15 Ser-tRNA(Ser) + 5 Thr-tRNA(Thr) + Trp-tRNA(Trp) + 4 Tyr-tRNA(Tyr) + 10 Val-tRNA(Val) => 642 H+ + 642 phosphate + 321 ADP + 321 GDP + 6 tRNA(Ala) + 10 tRNA(Arg) + 10 tRNA(Asn) + 9 tRNA(Asp) + tRNA(Cys) + 3 tRNA(Gln) + 14 tRNA(Glu) + 6 tRNA(Gly) + 2 tRNA(His) + 10 tRNA(Ile) + 20 tRNA(Leu) + 22 tRNA(Lys) + 5 tRNA(Met) + 3 tRNA(Phe) + 4 tRNA(Pro) + 15 tRNA(Ser) + 5 tRNA(Thr) + tRNA(Trp) + 4 tRNA(Tyr) + 10 tRNA(Val) + YIL016W_peptide  (cytoplasm)

20023. r_YIL030C_peptide_translation
   5282 H2O + 2641 ATP + 2641 GTP + 75 Ala-tRNA(Ala) + 61 Arg-tRNA(Arg) + 75 Asn-tRNA(Asn) + 74 Asp-tRNA(Asp) + 18 Cys-tRNA(Cys) + 41 Gln-tRNA(Gln) + 71 Glu-tRNA(Glu) + 60 Gly-tRNA(Gly) + 29 His-tRNA(His) + 109 Ile-tRNA(Ile) + 140 Leu-tRNA(Leu) + 64 Lys-tRNA(Lys) + 39 Met-tRNA(Met) + 88 Phe-tRNA(Phe) + 64 Pro-tRNA(Pro) + 91 Ser-tRNA(Ser) + 59 Thr-tRNA(Thr) + 18 Trp-tRNA(Trp) + 59 Tyr-tRNA(Tyr) + 85 Val-tRNA(Val) => 5282 H+ + 5282 phosphate + 2641 ADP + 2641 GDP + 75 tRNA(Ala) + 61 tRNA(Arg) + 75 tRNA(Asn) + 74 tRNA(Asp) + 18 tRNA(Cys) + 41 tRNA(Gln) + 71 tRNA(Glu) + 60 tRNA(Gly) + 29 tRNA(His) + 109 tRNA(Ile) + 140 tRNA(Leu) + 64 tRNA(Lys) + 39 tRNA(Met) + 88 tRNA(Phe) + 64 tRNA(Pro) + 91 tRNA(Ser) + 59 tRNA(Thr) + 18 tRNA(Trp) + 59 tRNA(Tyr) + 85 tRNA(Val) + YIL030C_peptide  (cytoplasm)

20024. r_YIL039W_peptide_translation
   1898 H2O + 949 ATP + 949 GTP + 18 Ala-tRNA(Ala) + 15 Arg-tRNA(Arg) + 34 Asn-tRNA(Asn) + 29 Asp-tRNA(Asp) + 6 Cys-tRNA(Cys) + 18 Gln-tRNA(Gln) + 30 Glu-tRNA(Glu) + 29 Gly-tRNA(Gly) + 18 His-tRNA(His) + 28 Ile-tRNA(Ile) + 36 Leu-tRNA(Leu) + 26 Lys-tRNA(Lys) + 10 Met-tRNA(Met) + 29 Phe-tRNA(Phe) + 19 Pro-tRNA(Pro) + 31 Ser-tRNA(Ser) + 32 Thr-tRNA(Thr) + 16 Trp-tRNA(Trp) + 22 Tyr-tRNA(Tyr) + 28 Val-tRNA(Val) => 1898 H+ + 1898 phosphate + 949 ADP + 949 GDP + 18 tRNA(Ala) + 15 tRNA(Arg) + 34 tRNA(Asn) + 29 tRNA(Asp) + 6 tRNA(Cys) + 18 tRNA(Gln) + 30 tRNA(Glu) + 29 tRNA(Gly) + 18 tRNA(His) + 28 tRNA(Ile) + 36 tRNA(Leu) + 26 tRNA(Lys) + 10 tRNA(Met) + 29 tRNA(Phe) + 19 tRNA(Pro) + 31 tRNA(Ser) + 32 tRNA(Thr) + 16 tRNA(Trp) + 22 tRNA(Tyr) + 28 tRNA(Val) + YIL039W_peptide  (cytoplasm)

20025. r_YIL068C_peptide_translation
   3226 H2O + 1613 ATP + 1613 GTP + 35 Ala-tRNA(Ala) + 32 Arg-tRNA(Arg) + 39 Asn-tRNA(Asn) + 56 Asp-tRNA(Asp) + 9 Cys-tRNA(Cys) + 36 Gln-tRNA(Gln) + 76 Glu-tRNA(Glu) + 30 Gly-tRNA(Gly) + 12 His-tRNA(His) + 68 Ile-tRNA(Ile) + 83 Leu-tRNA(Leu) + 68 Lys-tRNA(Lys) + 22 Met-tRNA(Met) + 42 Phe-tRNA(Phe) + 18 Pro-tRNA(Pro) + 52 Ser-tRNA(Ser) + 42 Thr-tRNA(Thr) + 7 Trp-tRNA(Trp) + 30 Tyr-tRNA(Tyr) + 49 Val-tRNA(Val) => 3226 H+ + 3226 phosphate + 1613 ADP + 1613 GDP + 35 tRNA(Ala) + 32 tRNA(Arg) + 39 tRNA(Asn) + 56 tRNA(Asp) + 9 tRNA(Cys) + 36 tRNA(Gln) + 76 tRNA(Glu) + 30 tRNA(Gly) + 12 tRNA(His) + 68 tRNA(Ile) + 83 tRNA(Leu) + 68 tRNA(Lys) + 22 tRNA(Met) + 42 tRNA(Phe) + 18 tRNA(Pro) + 52 tRNA(Ser) + 42 tRNA(Thr) + 7 tRNA(Trp) + 30 tRNA(Tyr) + 49 tRNA(Val) + YIL068C_peptide  (cytoplasm)

20026. r_YIL076W_peptide_translation
   1190 H2O + 595 ATP + 595 GTP + 20 Ala-tRNA(Ala) + 2 Arg-tRNA(Arg) + 23 Asn-tRNA(Asn) + 20 Asp-tRNA(Asp) + 2 Cys-tRNA(Cys) + 19 Gln-tRNA(Gln) + 26 Glu-tRNA(Glu) + 10 Gly-tRNA(Gly) + 5 His-tRNA(His) + 15 Ile-tRNA(Ile) + 45 Leu-tRNA(Leu) + 20 Lys-tRNA(Lys) + 4 Met-tRNA(Met) + 12 Phe-tRNA(Phe) + 4 Pro-tRNA(Pro) + 14 Ser-tRNA(Ser) + 25 Thr-tRNA(Thr) + Trp-tRNA(Trp) + 17 Tyr-tRNA(Tyr) + 13 Val-tRNA(Val) => 1190 H+ + 1190 phosphate + 595 ADP + 595 GDP + 20 tRNA(Ala) + 2 tRNA(Arg) + 23 tRNA(Asn) + 20 tRNA(Asp) + 2 tRNA(Cys) + 19 tRNA(Gln) + 26 tRNA(Glu) + 10 tRNA(Gly) + 5 tRNA(His) + 15 tRNA(Ile) + 45 tRNA(Leu) + 20 tRNA(Lys) + 4 tRNA(Met) + 12 tRNA(Phe) + 4 tRNA(Pro) + 14 tRNA(Ser) + 25 tRNA(Thr) + tRNA(Trp) + 17 tRNA(Tyr) + 13 tRNA(Val) + YIL076W_peptide  (cytoplasm)

20027. r_YIL109C_peptide_translation
   3710 H2O + 1855 ATP + 1855 GTP + 66 Ala-tRNA(Ala) + 46 Arg-tRNA(Arg) + 56 Asn-tRNA(Asn) + 52 Asp-tRNA(Asp) + 14 Cys-tRNA(Cys) + 58 Gln-tRNA(Gln) + 41 Glu-tRNA(Glu) + 41 Gly-tRNA(Gly) + 18 His-tRNA(His) + 57 Ile-tRNA(Ile) + 93 Leu-tRNA(Leu) + 34 Lys-tRNA(Lys) + 38 Met-tRNA(Met) + 35 Phe-tRNA(Phe) + 69 Pro-tRNA(Pro) + 74 Ser-tRNA(Ser) + 44 Thr-tRNA(Thr) + 3 Trp-tRNA(Trp) + 34 Tyr-tRNA(Tyr) + 54 Val-tRNA(Val) => 3710 H+ + 3710 phosphate + 1855 ADP + 1855 GDP + 66 tRNA(Ala) + 46 tRNA(Arg) + 56 tRNA(Asn) + 52 tRNA(Asp) + 14 tRNA(Cys) + 58 tRNA(Gln) + 41 tRNA(Glu) + 41 tRNA(Gly) + 18 tRNA(His) + 57 tRNA(Ile) + 93 tRNA(Leu) + 34 tRNA(Lys) + 38 tRNA(Met) + 35 tRNA(Phe) + 69 tRNA(Pro) + 74 tRNA(Ser) + 44 tRNA(Thr) + 3 tRNA(Trp) + 34 tRNA(Tyr) + 54 tRNA(Val) + YIL109C_peptide  (cytoplasm)

20028. r_YIR022W_peptide_translation
   674 H2O + 337 ATP + 337 GTP + 12 Ala-tRNA(Ala) + 5 Arg-tRNA(Arg) + 14 Asn-tRNA(Asn) + 5 Asp-tRNA(Asp) + Cys-tRNA(Cys) + 8 Gln-tRNA(Gln) + 7 Glu-tRNA(Glu) + 14 Gly-tRNA(Gly) + 3 His-tRNA(His) + 11 Ile-tRNA(Ile) + 21 Leu-tRNA(Leu) + 11 Lys-tRNA(Lys) + 5 Met-tRNA(Met) + 10 Phe-tRNA(Phe) + 4 Pro-tRNA(Pro) + 9 Ser-tRNA(Ser) + 5 Thr-tRNA(Thr) + 3 Trp-tRNA(Trp) + 7 Tyr-tRNA(Tyr) + 13 Val-tRNA(Val) => 674 H+ + 674 phosphate + 337 ADP + 337 GDP + 12 tRNA(Ala) + 5 tRNA(Arg) + 14 tRNA(Asn) + 5 tRNA(Asp) + tRNA(Cys) + 8 tRNA(Gln) + 7 tRNA(Glu) + 14 tRNA(Gly) + 3 tRNA(His) + 11 tRNA(Ile) + 21 tRNA(Leu) + 11 tRNA(Lys) + 5 tRNA(Met) + 10 tRNA(Phe) + 4 tRNA(Pro) + 9 tRNA(Ser) + 5 tRNA(Thr) + 3 tRNA(Trp) + 7 tRNA(Tyr) + 13 tRNA(Val) + YIR022W_peptide  (cytoplasm)

20029. r_YJL002C_peptide_translation
   1910 H2O + 955 ATP + 955 GTP + 27 Ala-tRNA(Ala) + 13 Arg-tRNA(Arg) + 31 Asn-tRNA(Asn) + 20 Asp-tRNA(Asp) + 2 Cys-tRNA(Cys) + 15 Gln-tRNA(Gln) + 33 Glu-tRNA(Glu) + 23 Gly-tRNA(Gly) + 11 His-tRNA(His) + 31 Ile-tRNA(Ile) + 39 Leu-tRNA(Leu) + 21 Lys-tRNA(Lys) + 8 Met-tRNA(Met) + 38 Phe-tRNA(Phe) + 25 Pro-tRNA(Pro) + 47 Ser-tRNA(Ser) + 32 Thr-tRNA(Thr) + 9 Trp-tRNA(Trp) + 21 Tyr-tRNA(Tyr) + 31 Val-tRNA(Val) => 1910 H+ + 1910 phosphate + 955 ADP + 955 GDP + 27 tRNA(Ala) + 13 tRNA(Arg) + 31 tRNA(Asn) + 20 tRNA(Asp) + 2 tRNA(Cys) + 15 tRNA(Gln) + 33 tRNA(Glu) + 23 tRNA(Gly) + 11 tRNA(His) + 31 tRNA(Ile) + 39 tRNA(Leu) + 21 tRNA(Lys) + 8 tRNA(Met) + 38 tRNA(Phe) + 25 tRNA(Pro) + 47 tRNA(Ser) + 32 tRNA(Thr) + 9 tRNA(Trp) + 21 tRNA(Tyr) + 31 tRNA(Val) + YJL002C_peptide  (cytoplasm)

20030. r_YJL024C_peptide_translation
   782 H2O + 391 ATP + 391 GTP + 11 Ala-tRNA(Ala) + 5 Arg-tRNA(Arg) + 14 Asn-tRNA(Asn) + 11 Asp-tRNA(Asp) + 2 Cys-tRNA(Cys) + 14 Gln-tRNA(Gln) + 16 Glu-tRNA(Glu) + 8 Gly-tRNA(Gly) + His-tRNA(His) + 14 Ile-tRNA(Ile) + 23 Leu-tRNA(Leu) + 8 Lys-tRNA(Lys) + 3 Met-tRNA(Met) + 12 Phe-tRNA(Phe) + 5 Pro-tRNA(Pro) + 14 Ser-tRNA(Ser) + 12 Thr-tRNA(Thr) + 2 Trp-tRNA(Trp) + 5 Tyr-tRNA(Tyr) + 15 Val-tRNA(Val) => 782 H+ + 782 phosphate + 391 ADP + 391 GDP + 11 tRNA(Ala) + 5 tRNA(Arg) + 14 tRNA(Asn) + 11 tRNA(Asp) + 2 tRNA(Cys) + 14 tRNA(Gln) + 16 tRNA(Glu) + 8 tRNA(Gly) + tRNA(His) + 14 tRNA(Ile) + 23 tRNA(Leu) + 8 tRNA(Lys) + 3 tRNA(Met) + 12 tRNA(Phe) + 5 tRNA(Pro) + 14 tRNA(Ser) + 12 tRNA(Thr) + 2 tRNA(Trp) + 5 tRNA(Tyr) + 15 tRNA(Val) + YJL024C_peptide  (cytoplasm)

20031. r_YJL034W_peptide_translation
   2734 H2O + 1367 ATP + 1367 GTP + 57 Ala-tRNA(Ala) + 20 Arg-tRNA(Arg) + 34 Asn-tRNA(Asn) + 59 Asp-tRNA(Asp) + Cys-tRNA(Cys) + 21 Gln-tRNA(Gln) + 55 Glu-tRNA(Glu) + 53 Gly-tRNA(Gly) + 8 His-tRNA(His) + 43 Ile-tRNA(Ile) + 62 Leu-tRNA(Leu) + 60 Lys-tRNA(Lys) + 10 Met-tRNA(Met) + 25 Phe-tRNA(Phe) + 20 Pro-tRNA(Pro) + 39 Ser-tRNA(Ser) + 40 Thr-tRNA(Thr) + Trp-tRNA(Trp) + 18 Tyr-tRNA(Tyr) + 57 Val-tRNA(Val) => 2734 H+ + 2734 phosphate + 1367 ADP + 1367 GDP + 57 tRNA(Ala) + 20 tRNA(Arg) + 34 tRNA(Asn) + 59 tRNA(Asp) + tRNA(Cys) + 21 tRNA(Gln) + 55 tRNA(Glu) + 53 tRNA(Gly) + 8 tRNA(His) + 43 tRNA(Ile) + 62 tRNA(Leu) + 60 tRNA(Lys) + 10 tRNA(Met) + 25 tRNA(Phe) + 20 tRNA(Pro) + 39 tRNA(Ser) + 40 tRNA(Thr) + tRNA(Trp) + 18 tRNA(Tyr) + 57 tRNA(Val) + YJL034W_peptide  (cytoplasm)

20032. r_YJL085W_peptide_translation
   2498 H2O + 1249 ATP + 1249 GTP + 31 Ala-tRNA(Ala) + 25 Arg-tRNA(Arg) + 43 Asn-tRNA(Asn) + 32 Asp-tRNA(Asp) + 5 Cys-tRNA(Cys) + 32 Gln-tRNA(Gln) + 48 Glu-tRNA(Glu) + 22 Gly-tRNA(Gly) + 9 His-tRNA(His) + 46 Ile-tRNA(Ile) + 71 Leu-tRNA(Leu) + 55 Lys-tRNA(Lys) + 15 Met-tRNA(Met) + 26 Phe-tRNA(Phe) + 19 Pro-tRNA(Pro) + 59 Ser-tRNA(Ser) + 29 Thr-tRNA(Thr) + 4 Trp-tRNA(Trp) + 22 Tyr-tRNA(Tyr) + 31 Val-tRNA(Val) => 2498 H+ + 2498 phosphate + 1249 ADP + 1249 GDP + 31 tRNA(Ala) + 25 tRNA(Arg) + 43 tRNA(Asn) + 32 tRNA(Asp) + 5 tRNA(Cys) + 32 tRNA(Gln) + 48 tRNA(Glu) + 22 tRNA(Gly) + 9 tRNA(His) + 46 tRNA(Ile) + 71 tRNA(Leu) + 55 tRNA(Lys) + 15 tRNA(Met) + 26 tRNA(Phe) + 19 tRNA(Pro) + 59 tRNA(Ser) + 29 tRNA(Thr) + 4 tRNA(Trp) + 22 tRNA(Tyr) + 31 tRNA(Val) + YJL085W_peptide  (cytoplasm)

20033. r_YJL183W_peptide_translation
   1694 H2O + 847 ATP + 847 GTP + 30 Ala-tRNA(Ala) + 16 Arg-tRNA(Arg) + 23 Asn-tRNA(Asn) + 24 Asp-tRNA(Asp) + 3 Cys-tRNA(Cys) + 16 Gln-tRNA(Gln) + 20 Glu-tRNA(Glu) + 23 Gly-tRNA(Gly) + 14 His-tRNA(His) + 34 Ile-tRNA(Ile) + 42 Leu-tRNA(Leu) + 31 Lys-tRNA(Lys) + 7 Met-tRNA(Met) + 19 Phe-tRNA(Phe) + 18 Pro-tRNA(Pro) + 32 Ser-tRNA(Ser) + 17 Thr-tRNA(Thr) + 4 Trp-tRNA(Trp) + 24 Tyr-tRNA(Tyr) + 26 Val-tRNA(Val) => 1694 H+ + 1694 phosphate + 847 ADP + 847 GDP + 30 tRNA(Ala) + 16 tRNA(Arg) + 23 tRNA(Asn) + 24 tRNA(Asp) + 3 tRNA(Cys) + 16 tRNA(Gln) + 20 tRNA(Glu) + 23 tRNA(Gly) + 14 tRNA(His) + 34 tRNA(Ile) + 42 tRNA(Leu) + 31 tRNA(Lys) + 7 tRNA(Met) + 19 tRNA(Phe) + 18 tRNA(Pro) + 32 tRNA(Ser) + 17 tRNA(Thr) + 4 tRNA(Trp) + 24 tRNA(Tyr) + 26 tRNA(Val) + YJL183W_peptide  (cytoplasm)

20034. r_YJL186W_peptide_translation
   2350 H2O + 1175 ATP + 1175 GTP + 26 Ala-tRNA(Ala) + 21 Arg-tRNA(Arg) + 34 Asn-tRNA(Asn) + 45 Asp-tRNA(Asp) + 7 Cys-tRNA(Cys) + 19 Gln-tRNA(Gln) + 26 Glu-tRNA(Glu) + 33 Gly-tRNA(Gly) + 17 His-tRNA(His) + 32 Ile-tRNA(Ile) + 56 Leu-tRNA(Leu) + 45 Lys-tRNA(Lys) + 13 Met-tRNA(Met) + 40 Phe-tRNA(Phe) + 26 Pro-tRNA(Pro) + 45 Ser-tRNA(Ser) + 32 Thr-tRNA(Thr) + 7 Trp-tRNA(Trp) + 29 Tyr-tRNA(Tyr) + 34 Val-tRNA(Val) => 2350 H+ + 2350 phosphate + 1175 ADP + 1175 GDP + 26 tRNA(Ala) + 21 tRNA(Arg) + 34 tRNA(Asn) + 45 tRNA(Asp) + 7 tRNA(Cys) + 19 tRNA(Gln) + 26 tRNA(Glu) + 33 tRNA(Gly) + 17 tRNA(His) + 32 tRNA(Ile) + 56 tRNA(Leu) + 45 tRNA(Lys) + 13 tRNA(Met) + 40 tRNA(Phe) + 26 tRNA(Pro) + 45 tRNA(Ser) + 32 tRNA(Thr) + 7 tRNA(Trp) + 29 tRNA(Tyr) + 34 tRNA(Val) + YJL186W_peptide  (cytoplasm)

20035. r_YJR010C_A_peptide_translation
   382 H2O + 191 ATP + 191 GTP + 6 Ala-tRNA(Ala) + 3 Arg-tRNA(Arg) + 2 Asn-tRNA(Asn) + 4 Asp-tRNA(Asp) + 3 Cys-tRNA(Cys) + 10 Gln-tRNA(Gln) + 3 Glu-tRNA(Glu) + 3 Gly-tRNA(Gly) + 9 Ile-tRNA(Ile) + 12 Leu-tRNA(Leu) + 7 Lys-tRNA(Lys) + 3 Met-tRNA(Met) + 4 Phe-tRNA(Phe) + 5 Pro-tRNA(Pro) + 5 Ser-tRNA(Ser) + 3 Thr-tRNA(Thr) + 2 Trp-tRNA(Trp) + 4 Tyr-tRNA(Tyr) + 7 Val-tRNA(Val) => 382 H+ + 382 phosphate + 191 ADP + 191 GDP + 6 tRNA(Ala) + 3 tRNA(Arg) + 2 tRNA(Asn) + 4 tRNA(Asp) + 3 tRNA(Cys) + 10 tRNA(Gln) + 3 tRNA(Glu) + 3 tRNA(Gly) + 9 tRNA(Ile) + 12 tRNA(Leu) + 7 tRNA(Lys) + 3 tRNA(Met) + 4 tRNA(Phe) + 5 tRNA(Pro) + 5 tRNA(Ser) + 3 tRNA(Thr) + 2 tRNA(Trp) + 4 tRNA(Tyr) + 7 tRNA(Val) + YJR010C_A_peptide  (cytoplasm)

20036. r_YJR031C_peptide_translation
   5638 H2O + 2819 ATP + 2819 GTP + 69 Ala-tRNA(Ala) + 49 Arg-tRNA(Arg) + 82 Asn-tRNA(Asn) + 101 Asp-tRNA(Asp) + 16 Cys-tRNA(Cys) + 58 Gln-tRNA(Gln) + 99 Glu-tRNA(Glu) + 45 Gly-tRNA(Gly) + 19 His-tRNA(His) + 127 Ile-tRNA(Ile) + 175 Leu-tRNA(Leu) + 92 Lys-tRNA(Lys) + 26 Met-tRNA(Met) + 73 Phe-tRNA(Phe) + 45 Pro-tRNA(Pro) + 134 Ser-tRNA(Ser) + 76 Thr-tRNA(Thr) + 8 Trp-tRNA(Trp) + 35 Tyr-tRNA(Tyr) + 80 Val-tRNA(Val) => 5638 H+ + 5638 phosphate + 2819 ADP + 2819 GDP + 69 tRNA(Ala) + 49 tRNA(Arg) + 82 tRNA(Asn) + 101 tRNA(Asp) + 16 tRNA(Cys) + 58 tRNA(Gln) + 99 tRNA(Glu) + 45 tRNA(Gly) + 19 tRNA(His) + 127 tRNA(Ile) + 175 tRNA(Leu) + 92 tRNA(Lys) + 26 tRNA(Met) + 73 tRNA(Phe) + 45 tRNA(Pro) + 134 tRNA(Ser) + 76 tRNA(Thr) + 8 tRNA(Trp) + 35 tRNA(Tyr) + 80 tRNA(Val) + YJR031C_peptide  (cytoplasm)

20037. r_YJR075W_peptide_translation
   1590 H2O + 795 ATP + 795 GTP + 20 Ala-tRNA(Ala) + 20 Arg-tRNA(Arg) + 22 Asn-tRNA(Asn) + 24 Asp-tRNA(Asp) + Cys-tRNA(Cys) + 25 Gln-tRNA(Gln) + 22 Glu-tRNA(Glu) + 13 Gly-tRNA(Gly) + 13 His-tRNA(His) + 37 Ile-tRNA(Ile) + 35 Leu-tRNA(Leu) + 27 Lys-tRNA(Lys) + 7 Met-tRNA(Met) + 25 Phe-tRNA(Phe) + 21 Pro-tRNA(Pro) + 25 Ser-tRNA(Ser) + 20 Thr-tRNA(Thr) + 10 Trp-tRNA(Trp) + 10 Tyr-tRNA(Tyr) + 20 Val-tRNA(Val) => 1590 H+ + 1590 phosphate + 795 ADP + 795 GDP + 20 tRNA(Ala) + 20 tRNA(Arg) + 22 tRNA(Asn) + 24 tRNA(Asp) + tRNA(Cys) + 25 tRNA(Gln) + 22 tRNA(Glu) + 13 tRNA(Gly) + 13 tRNA(His) + 37 tRNA(Ile) + 35 tRNA(Leu) + 27 tRNA(Lys) + 7 tRNA(Met) + 25 tRNA(Phe) + 21 tRNA(Pro) + 25 tRNA(Ser) + 20 tRNA(Thr) + 10 tRNA(Trp) + 10 tRNA(Tyr) + 20 tRNA(Val) + YJR075W_peptide  (cytoplasm)

20038. r_YKL073W_peptide_translation
   3530 H2O + 1765 ATP + 1765 GTP + 46 Ala-tRNA(Ala) + 39 Arg-tRNA(Arg) + 58 Asn-tRNA(Asn) + 52 Asp-tRNA(Asp) + 3 Cys-tRNA(Cys) + 35 Gln-tRNA(Gln) + 84 Glu-tRNA(Glu) + 41 Gly-tRNA(Gly) + 14 His-tRNA(His) + 63 Ile-tRNA(Ile) + 92 Leu-tRNA(Leu) + 68 Lys-tRNA(Lys) + 16 Met-tRNA(Met) + 41 Phe-tRNA(Phe) + 29 Pro-tRNA(Pro) + 77 Ser-tRNA(Ser) + 51 Thr-tRNA(Thr) + 2 Trp-tRNA(Trp) + 21 Tyr-tRNA(Tyr) + 50 Val-tRNA(Val) => 3530 H+ + 3530 phosphate + 1765 ADP + 1765 GDP + 46 tRNA(Ala) + 39 tRNA(Arg) + 58 tRNA(Asn) + 52 tRNA(Asp) + 3 tRNA(Cys) + 35 tRNA(Gln) + 84 tRNA(Glu) + 41 tRNA(Gly) + 14 tRNA(His) + 63 tRNA(Ile) + 92 tRNA(Leu) + 68 tRNA(Lys) + 16 tRNA(Met) + 41 tRNA(Phe) + 29 tRNA(Pro) + 77 tRNA(Ser) + 51 tRNA(Thr) + 2 tRNA(Trp) + 21 tRNA(Tyr) + 50 tRNA(Val) + YKL073W_peptide  (cytoplasm)

20039. r_YKL122C_peptide_translation
   674 H2O + 337 ATP + 337 GTP + 10 Ala-tRNA(Ala) + 5 Arg-tRNA(Arg) + 16 Asn-tRNA(Asn) + 6 Asp-tRNA(Asp) + 6 Gln-tRNA(Gln) + 5 Glu-tRNA(Glu) + 7 Gly-tRNA(Gly) + 2 His-tRNA(His) + 11 Ile-tRNA(Ile) + 9 Leu-tRNA(Leu) + 32 Lys-tRNA(Lys) + 2 Met-tRNA(Met) + 4 Phe-tRNA(Phe) + 8 Pro-tRNA(Pro) + 19 Ser-tRNA(Ser) + 13 Thr-tRNA(Thr) + 3 Tyr-tRNA(Tyr) + 10 Val-tRNA(Val) => 674 H+ + 674 phosphate + 337 ADP + 337 GDP + 10 tRNA(Ala) + 5 tRNA(Arg) + 16 tRNA(Asn) + 6 tRNA(Asp) + 6 tRNA(Gln) + 5 tRNA(Glu) + 7 tRNA(Gly) + 2 tRNA(His) + 11 tRNA(Ile) + 9 tRNA(Leu) + 32 tRNA(Lys) + 2 tRNA(Met) + 4 tRNA(Phe) + 8 tRNA(Pro) + 19 tRNA(Ser) + 13 tRNA(Thr) + 3 tRNA(Tyr) + 10 tRNA(Val) + YKL122C_peptide  (cytoplasm)

20040. r_YKL135C_peptide_translation
   2910 H2O + 1455 ATP + 1455 GTP + 41 Ala-tRNA(Ala) + 26 Arg-tRNA(Arg) + 43 Asn-tRNA(Asn) + 52 Asp-tRNA(Asp) + 14 Cys-tRNA(Cys) + 31 Gln-tRNA(Gln) + 47 Glu-tRNA(Glu) + 24 Gly-tRNA(Gly) + 11 His-tRNA(His) + 54 Ile-tRNA(Ile) + 99 Leu-tRNA(Leu) + 50 Lys-tRNA(Lys) + 25 Met-tRNA(Met) + 20 Phe-tRNA(Phe) + 27 Pro-tRNA(Pro) + 51 Ser-tRNA(Ser) + 39 Thr-tRNA(Thr) + 4 Trp-tRNA(Trp) + 19 Tyr-tRNA(Tyr) + 50 Val-tRNA(Val) => 2910 H+ + 2910 phosphate + 1455 ADP + 1455 GDP + 41 tRNA(Ala) + 26 tRNA(Arg) + 43 tRNA(Asn) + 52 tRNA(Asp) + 14 tRNA(Cys) + 31 tRNA(Gln) + 47 tRNA(Glu) + 24 tRNA(Gly) + 11 tRNA(His) + 54 tRNA(Ile) + 99 tRNA(Leu) + 50 tRNA(Lys) + 25 tRNA(Met) + 20 tRNA(Phe) + 27 tRNA(Pro) + 51 tRNA(Ser) + 39 tRNA(Thr) + 4 tRNA(Trp) + 19 tRNA(Tyr) + 50 tRNA(Val) + YKL135C_peptide  (cytoplasm)

20041. r_YKL154W_peptide_translation
   982 H2O + 491 ATP + 491 GTP + 16 Ala-tRNA(Ala) + 9 Arg-tRNA(Arg) + 9 Asn-tRNA(Asn) + 14 Asp-tRNA(Asp) + 3 Cys-tRNA(Cys) + 8 Gln-tRNA(Gln) + 17 Glu-tRNA(Glu) + 11 Gly-tRNA(Gly) + His-tRNA(His) + 22 Ile-tRNA(Ile) + 26 Leu-tRNA(Leu) + 23 Lys-tRNA(Lys) + 3 Met-tRNA(Met) + 8 Phe-tRNA(Phe) + 8 Pro-tRNA(Pro) + 24 Ser-tRNA(Ser) + 19 Thr-tRNA(Thr) + 2 Trp-tRNA(Trp) + 5 Tyr-tRNA(Tyr) + 17 Val-tRNA(Val) => 982 H+ + 982 phosphate + 491 ADP + 491 GDP + 16 tRNA(Ala) + 9 tRNA(Arg) + 9 tRNA(Asn) + 14 tRNA(Asp) + 3 tRNA(Cys) + 8 tRNA(Gln) + 17 tRNA(Glu) + 11 tRNA(Gly) + tRNA(His) + 22 tRNA(Ile) + 26 tRNA(Leu) + 23 tRNA(Lys) + 3 tRNA(Met) + 8 tRNA(Phe) + 8 tRNA(Pro) + 24 tRNA(Ser) + 19 tRNA(Thr) + 2 tRNA(Trp) + 5 tRNA(Tyr) + 17 tRNA(Val) + YKL154W_peptide  (cytoplasm)

20042. r_YKL210W_peptide_translation
   4102 H2O + 2051 ATP + 2051 GTP + 58 Ala-tRNA(Ala) + 33 Arg-tRNA(Arg) + 61 Asn-tRNA(Asn) + 81 Asp-tRNA(Asp) + 10 Cys-tRNA(Cys) + 34 Gln-tRNA(Gln) + 71 Glu-tRNA(Glu) + 66 Gly-tRNA(Gly) + 16 His-tRNA(His) + 58 Ile-tRNA(Ile) + 97 Leu-tRNA(Leu) + 79 Lys-tRNA(Lys) + 15 Met-tRNA(Met) + 65 Phe-tRNA(Phe) + 49 Pro-tRNA(Pro) + 73 Ser-tRNA(Ser) + 53 Thr-tRNA(Thr) + 6 Trp-tRNA(Trp) + 25 Tyr-tRNA(Tyr) + 75 Val-tRNA(Val) => 4102 H+ + 4102 phosphate + 2051 ADP + 2051 GDP + 58 tRNA(Ala) + 33 tRNA(Arg) + 61 tRNA(Asn) + 81 tRNA(Asp) + 10 tRNA(Cys) + 34 tRNA(Gln) + 71 tRNA(Glu) + 66 tRNA(Gly) + 16 tRNA(His) + 58 tRNA(Ile) + 97 tRNA(Leu) + 79 tRNA(Lys) + 15 tRNA(Met) + 65 tRNA(Phe) + 49 tRNA(Pro) + 73 tRNA(Ser) + 53 tRNA(Thr) + 6 tRNA(Trp) + 25 tRNA(Tyr) + 75 tRNA(Val) + YKL210W_peptide  (cytoplasm)

20043. r_YKR001C_peptide_translation
   2822 H2O + 1411 ATP + 1411 GTP + 36 Ala-tRNA(Ala) + 31 Arg-tRNA(Arg) + 31 Asn-tRNA(Asn) + 41 Asp-tRNA(Asp) + 2 Cys-tRNA(Cys) + 31 Gln-tRNA(Gln) + 53 Glu-tRNA(Glu) + 39 Gly-tRNA(Gly) + 13 His-tRNA(His) + 60 Ile-tRNA(Ile) + 70 Leu-tRNA(Leu) + 64 Lys-tRNA(Lys) + 15 Met-tRNA(Met) + 22 Phe-tRNA(Phe) + 38 Pro-tRNA(Pro) + 55 Ser-tRNA(Ser) + 40 Thr-tRNA(Thr) + Trp-tRNA(Trp) + 17 Tyr-tRNA(Tyr) + 46 Val-tRNA(Val) => 2822 H+ + 2822 phosphate + 1411 ADP + 1411 GDP + 36 tRNA(Ala) + 31 tRNA(Arg) + 31 tRNA(Asn) + 41 tRNA(Asp) + 2 tRNA(Cys) + 31 tRNA(Gln) + 53 tRNA(Glu) + 39 tRNA(Gly) + 13 tRNA(His) + 60 tRNA(Ile) + 70 tRNA(Leu) + 64 tRNA(Lys) + 15 tRNA(Met) + 22 tRNA(Phe) + 38 tRNA(Pro) + 55 tRNA(Ser) + 40 tRNA(Thr) + tRNA(Trp) + 17 tRNA(Tyr) + 46 tRNA(Val) + YKR001C_peptide  (cytoplasm)

20044. r_YKR068C_peptide_translation
   778 H2O + 389 ATP + 389 GTP + 7 Ala-tRNA(Ala) + 7 Arg-tRNA(Arg) + 13 Asn-tRNA(Asn) + 14 Asp-tRNA(Asp) + 6 Cys-tRNA(Cys) + 5 Gln-tRNA(Gln) + 14 Glu-tRNA(Glu) + 8 Gly-tRNA(Gly) + 2 His-tRNA(His) + 15 Ile-tRNA(Ile) + 23 Leu-tRNA(Leu) + 14 Lys-tRNA(Lys) + 7 Met-tRNA(Met) + 8 Phe-tRNA(Phe) + 5 Pro-tRNA(Pro) + 14 Ser-tRNA(Ser) + 12 Thr-tRNA(Thr) + 4 Trp-tRNA(Trp) + 5 Tyr-tRNA(Tyr) + 11 Val-tRNA(Val) => 778 H+ + 778 phosphate + 389 ADP + 389 GDP + 7 tRNA(Ala) + 7 tRNA(Arg) + 13 tRNA(Asn) + 14 tRNA(Asp) + 6 tRNA(Cys) + 5 tRNA(Gln) + 14 tRNA(Glu) + 8 tRNA(Gly) + 2 tRNA(His) + 15 tRNA(Ile) + 23 tRNA(Leu) + 14 tRNA(Lys) + 7 tRNA(Met) + 8 tRNA(Phe) + 5 tRNA(Pro) + 14 tRNA(Ser) + 12 tRNA(Thr) + 4 tRNA(Trp) + 5 tRNA(Tyr) + 11 tRNA(Val) + YKR068C_peptide  (cytoplasm)

20045. r_YLR066W_peptide_translation
   742 H2O + 371 ATP + 371 GTP + 6 Ala-tRNA(Ala) + 5 Arg-tRNA(Arg) + 18 Asn-tRNA(Asn) + 11 Asp-tRNA(Asp) + 7 Gln-tRNA(Gln) + 8 Glu-tRNA(Glu) + 8 Gly-tRNA(Gly) + His-tRNA(His) + 12 Ile-tRNA(Ile) + 12 Leu-tRNA(Leu) + 16 Lys-tRNA(Lys) + 6 Met-tRNA(Met) + 13 Phe-tRNA(Phe) + 3 Pro-tRNA(Pro) + 14 Ser-tRNA(Ser) + 13 Thr-tRNA(Thr) + 5 Trp-tRNA(Trp) + 8 Tyr-tRNA(Tyr) + 19 Val-tRNA(Val) => 742 H+ + 742 phosphate + 371 ADP + 371 GDP + 6 tRNA(Ala) + 5 tRNA(Arg) + 18 tRNA(Asn) + 11 tRNA(Asp) + 7 tRNA(Gln) + 8 tRNA(Glu) + 8 tRNA(Gly) + tRNA(His) + 12 tRNA(Ile) + 12 tRNA(Leu) + 16 tRNA(Lys) + 6 tRNA(Met) + 13 tRNA(Phe) + 3 tRNA(Pro) + 14 tRNA(Ser) + 13 tRNA(Thr) + 5 tRNA(Trp) + 8 tRNA(Tyr) + 19 tRNA(Val) + YLR066W_peptide  (cytoplasm)

20046. r_YLR078C_peptide_translation
   982 H2O + 491 ATP + 491 GTP + 15 Ala-tRNA(Ala) + 10 Arg-tRNA(Arg) + 20 Asn-tRNA(Asn) + 10 Asp-tRNA(Asp) + 18 Gln-tRNA(Gln) + 16 Glu-tRNA(Glu) + 16 Gly-tRNA(Gly) + 4 His-tRNA(His) + 14 Ile-tRNA(Ile) + 26 Leu-tRNA(Leu) + 19 Lys-tRNA(Lys) + 6 Met-tRNA(Met) + 10 Phe-tRNA(Phe) + 4 Pro-tRNA(Pro) + 21 Ser-tRNA(Ser) + 13 Thr-tRNA(Thr) + 2 Trp-tRNA(Trp) + 8 Tyr-tRNA(Tyr) + 13 Val-tRNA(Val) => 982 H+ + 982 phosphate + 491 ADP + 491 GDP + 15 tRNA(Ala) + 10 tRNA(Arg) + 20 tRNA(Asn) + 10 tRNA(Asp) + 18 tRNA(Gln) + 16 tRNA(Glu) + 16 tRNA(Gly) + 4 tRNA(His) + 14 tRNA(Ile) + 26 tRNA(Leu) + 19 tRNA(Lys) + 6 tRNA(Met) + 10 tRNA(Phe) + 4 tRNA(Pro) + 21 tRNA(Ser) + 13 tRNA(Thr) + 2 tRNA(Trp) + 8 tRNA(Tyr) + 13 tRNA(Val) + YLR078C_peptide  (cytoplasm)

20047. r_YLR088W_peptide_translation
   2462 H2O + 1231 ATP + 1231 GTP + 41 Ala-tRNA(Ala) + 23 Arg-tRNA(Arg) + 32 Asn-tRNA(Asn) + 19 Asp-tRNA(Asp) + 6 Cys-tRNA(Cys) + 16 Gln-tRNA(Gln) + 36 Glu-tRNA(Glu) + 31 Gly-tRNA(Gly) + 13 His-tRNA(His) + 48 Ile-tRNA(Ile) + 78 Leu-tRNA(Leu) + 23 Lys-tRNA(Lys) + 20 Met-tRNA(Met) + 40 Phe-tRNA(Phe) + 24 Pro-tRNA(Pro) + 66 Ser-tRNA(Ser) + 27 Thr-tRNA(Thr) + 15 Trp-tRNA(Trp) + 18 Tyr-tRNA(Tyr) + 39 Val-tRNA(Val) => 2462 H+ + 2462 phosphate + 1231 ADP + 1231 GDP + 41 tRNA(Ala) + 23 tRNA(Arg) + 32 tRNA(Asn) + 19 tRNA(Asp) + 6 tRNA(Cys) + 16 tRNA(Gln) + 36 tRNA(Glu) + 31 tRNA(Gly) + 13 tRNA(His) + 48 tRNA(Ile) + 78 tRNA(Leu) + 23 tRNA(Lys) + 20 tRNA(Met) + 40 tRNA(Phe) + 24 tRNA(Pro) + 66 tRNA(Ser) + 27 tRNA(Thr) + 15 tRNA(Trp) + 18 tRNA(Tyr) + 39 tRNA(Val) + YLR088W_peptide  (cytoplasm)

20048. r_YLR166C_peptide_translation
   3490 H2O + 1745 ATP + 1745 GTP + 29 Ala-tRNA(Ala) + 26 Arg-tRNA(Arg) + 73 Asn-tRNA(Asn) + 51 Asp-tRNA(Asp) + 4 Cys-tRNA(Cys) + 37 Gln-tRNA(Gln) + 62 Glu-tRNA(Glu) + 21 Gly-tRNA(Gly) + 17 His-tRNA(His) + 79 Ile-tRNA(Ile) + 108 Leu-tRNA(Leu) + 75 Lys-tRNA(Lys) + 16 Met-tRNA(Met) + 47 Phe-tRNA(Phe) + 16 Pro-tRNA(Pro) + 79 Ser-tRNA(Ser) + 51 Thr-tRNA(Thr) + 5 Trp-tRNA(Trp) + 25 Tyr-tRNA(Tyr) + 51 Val-tRNA(Val) => 3490 H+ + 3490 phosphate + 1745 ADP + 1745 GDP + 29 tRNA(Ala) + 26 tRNA(Arg) + 73 tRNA(Asn) + 51 tRNA(Asp) + 4 tRNA(Cys) + 37 tRNA(Gln) + 62 tRNA(Glu) + 21 tRNA(Gly) + 17 tRNA(His) + 79 tRNA(Ile) + 108 tRNA(Leu) + 75 tRNA(Lys) + 16 tRNA(Met) + 47 tRNA(Phe) + 16 tRNA(Pro) + 79 tRNA(Ser) + 51 tRNA(Thr) + 5 tRNA(Trp) + 25 tRNA(Tyr) + 51 tRNA(Val) + YLR166C_peptide  (cytoplasm)

20049. r_YLR170C_peptide_translation
   630 H2O + 315 ATP + 315 GTP + 6 Ala-tRNA(Ala) + 7 Arg-tRNA(Arg) + 8 Asn-tRNA(Asn) + 10 Asp-tRNA(Asp) + 3 Cys-tRNA(Cys) + 2 Gln-tRNA(Gln) + 11 Glu-tRNA(Glu) + 5 Gly-tRNA(Gly) + 4 His-tRNA(His) + 13 Ile-tRNA(Ile) + 16 Leu-tRNA(Leu) + 13 Lys-tRNA(Lys) + 10 Met-tRNA(Met) + 5 Phe-tRNA(Phe) + 3 Pro-tRNA(Pro) + 9 Ser-tRNA(Ser) + 10 Thr-tRNA(Thr) + Trp-tRNA(Trp) + 8 Tyr-tRNA(Tyr) + 13 Val-tRNA(Val) => 630 H+ + 630 phosphate + 315 ADP + 315 GDP + 6 tRNA(Ala) + 7 tRNA(Arg) + 8 tRNA(Asn) + 10 tRNA(Asp) + 3 tRNA(Cys) + 2 tRNA(Gln) + 11 tRNA(Glu) + 5 tRNA(Gly) + 4 tRNA(His) + 13 tRNA(Ile) + 16 tRNA(Leu) + 13 tRNA(Lys) + 10 tRNA(Met) + 5 tRNA(Phe) + 3 tRNA(Pro) + 9 tRNA(Ser) + 10 tRNA(Thr) + tRNA(Trp) + 8 tRNA(Tyr) + 13 tRNA(Val) + YLR170C_peptide  (cytoplasm)

20050. r_YLR207W_peptide_translation
   3338 H2O + 1669 ATP + 1669 GTP + 70 Ala-tRNA(Ala) + 41 Arg-tRNA(Arg) + 54 Asn-tRNA(Asn) + 42 Asp-tRNA(Asp) + 7 Cys-tRNA(Cys) + 53 Gln-tRNA(Gln) + 50 Glu-tRNA(Glu) + 44 Gly-tRNA(Gly) + 22 His-tRNA(His) + 51 Ile-tRNA(Ile) + 74 Leu-tRNA(Leu) + 41 Lys-tRNA(Lys) + 25 Met-tRNA(Met) + 35 Phe-tRNA(Phe) + 30 Pro-tRNA(Pro) + 58 Ser-tRNA(Ser) + 39 Thr-tRNA(Thr) + 13 Trp-tRNA(Trp) + 49 Tyr-tRNA(Tyr) + 36 Val-tRNA(Val) => 3338 H+ + 3338 phosphate + 1669 ADP + 1669 GDP + 70 tRNA(Ala) + 41 tRNA(Arg) + 54 tRNA(Asn) + 42 tRNA(Asp) + 7 tRNA(Cys) + 53 tRNA(Gln) + 50 tRNA(Glu) + 44 tRNA(Gly) + 22 tRNA(His) + 51 tRNA(Ile) + 74 tRNA(Leu) + 41 tRNA(Lys) + 25 tRNA(Met) + 35 tRNA(Phe) + 30 tRNA(Pro) + 58 tRNA(Ser) + 39 tRNA(Thr) + 13 tRNA(Trp) + 49 tRNA(Tyr) + 36 tRNA(Val) + YLR207W_peptide  (cytoplasm)

20051. r_YLR208W_peptide_translation
   1194 H2O + 597 ATP + 597 GTP + 23 Ala-tRNA(Ala) + 8 Arg-tRNA(Arg) + 13 Asn-tRNA(Asn) + 17 Asp-tRNA(Asp) + 3 Cys-tRNA(Cys) + 7 Gln-tRNA(Gln) + 23 Glu-tRNA(Glu) + 22 Gly-tRNA(Gly) + 12 His-tRNA(His) + 16 Ile-tRNA(Ile) + 24 Leu-tRNA(Leu) + 20 Lys-tRNA(Lys) + 2 Met-tRNA(Met) + 5 Phe-tRNA(Phe) + 10 Pro-tRNA(Pro) + 26 Ser-tRNA(Ser) + 18 Thr-tRNA(Thr) + 15 Trp-tRNA(Trp) + 7 Tyr-tRNA(Tyr) + 27 Val-tRNA(Val) => 1194 H+ + 1194 phosphate + 597 ADP + 597 GDP + 23 tRNA(Ala) + 8 tRNA(Arg) + 13 tRNA(Asn) + 17 tRNA(Asp) + 3 tRNA(Cys) + 7 tRNA(Gln) + 23 tRNA(Glu) + 22 tRNA(Gly) + 12 tRNA(His) + 16 tRNA(Ile) + 24 tRNA(Leu) + 20 tRNA(Lys) + 2 tRNA(Met) + 5 tRNA(Phe) + 10 tRNA(Pro) + 26 tRNA(Ser) + 18 tRNA(Thr) + 15 tRNA(Trp) + 7 tRNA(Tyr) + 27 tRNA(Val) + YLR208W_peptide  (cytoplasm)

20052. r_YLR292C_peptide_translation
   778 H2O + 389 ATP + 389 GTP + 20 Ala-tRNA(Ala) + 9 Arg-tRNA(Arg) + 12 Asn-tRNA(Asn) + 8 Asp-tRNA(Asp) + 3 Cys-tRNA(Cys) + 9 Gln-tRNA(Gln) + 17 Glu-tRNA(Glu) + 8 Gly-tRNA(Gly) + 2 His-tRNA(His) + 11 Ile-tRNA(Ile) + 32 Leu-tRNA(Leu) + 13 Lys-tRNA(Lys) + 7 Met-tRNA(Met) + 6 Phe-tRNA(Phe) + 7 Pro-tRNA(Pro) + 8 Ser-tRNA(Ser) + 11 Thr-tRNA(Thr) + 2 Trp-tRNA(Trp) + 2 Tyr-tRNA(Tyr) + 7 Val-tRNA(Val) => 778 H+ + 778 phosphate + 389 ADP + 389 GDP + 20 tRNA(Ala) + 9 tRNA(Arg) + 12 tRNA(Asn) + 8 tRNA(Asp) + 3 tRNA(Cys) + 9 tRNA(Gln) + 17 tRNA(Glu) + 8 tRNA(Gly) + 2 tRNA(His) + 11 tRNA(Ile) + 32 tRNA(Leu) + 13 tRNA(Lys) + 7 tRNA(Met) + 6 tRNA(Phe) + 7 tRNA(Pro) + 8 tRNA(Ser) + 11 tRNA(Thr) + 2 tRNA(Trp) + 2 tRNA(Tyr) + 7 tRNA(Val) + YLR292C_peptide  (cytoplasm)

20053. r_YLR378C_peptide_translation
   1926 H2O + 963 ATP + 963 GTP + 34 Ala-tRNA(Ala) + 19 Arg-tRNA(Arg) + 13 Asn-tRNA(Asn) + 11 Asp-tRNA(Asp) + 3 Cys-tRNA(Cys) + 23 Gln-tRNA(Gln) + 19 Glu-tRNA(Glu) + 40 Gly-tRNA(Gly) + His-tRNA(His) + 47 Ile-tRNA(Ile) + 66 Leu-tRNA(Leu) + 22 Lys-tRNA(Lys) + 15 Met-tRNA(Met) + 29 Phe-tRNA(Phe) + 24 Pro-tRNA(Pro) + 36 Ser-tRNA(Ser) + 30 Thr-tRNA(Thr) + 5 Trp-tRNA(Trp) + 18 Tyr-tRNA(Tyr) + 26 Val-tRNA(Val) => 1926 H+ + 1926 phosphate + 963 ADP + 963 GDP + 34 tRNA(Ala) + 19 tRNA(Arg) + 13 tRNA(Asn) + 11 tRNA(Asp) + 3 tRNA(Cys) + 23 tRNA(Gln) + 19 tRNA(Glu) + 40 tRNA(Gly) + tRNA(His) + 47 tRNA(Ile) + 66 tRNA(Leu) + 22 tRNA(Lys) + 15 tRNA(Met) + 29 tRNA(Phe) + 24 tRNA(Pro) + 36 tRNA(Ser) + 30 tRNA(Thr) + 5 tRNA(Trp) + 18 tRNA(Tyr) + 26 tRNA(Val) + YLR378C_peptide  (cytoplasm)

20054. r_YLR459W_peptide_translation
   1582 H2O + 791 ATP + 791 GTP + 23 Ala-tRNA(Ala) + 10 Arg-tRNA(Arg) + 16 Asn-tRNA(Asn) + 8 Asp-tRNA(Asp) + 4 Cys-tRNA(Cys) + 12 Gln-tRNA(Gln) + 7 Glu-tRNA(Glu) + 18 Gly-tRNA(Gly) + 6 His-tRNA(His) + 44 Ile-tRNA(Ile) + 66 Leu-tRNA(Leu) + 12 Lys-tRNA(Lys) + 6 Met-tRNA(Met) + 37 Phe-tRNA(Phe) + 19 Pro-tRNA(Pro) + 39 Ser-tRNA(Ser) + 15 Thr-tRNA(Thr) + 8 Trp-tRNA(Trp) + 20 Tyr-tRNA(Tyr) + 25 Val-tRNA(Val) => 1582 H+ + 1582 phosphate + 791 ADP + 791 GDP + 23 tRNA(Ala) + 10 tRNA(Arg) + 16 tRNA(Asn) + 8 tRNA(Asp) + 4 tRNA(Cys) + 12 tRNA(Gln) + 7 tRNA(Glu) + 18 tRNA(Gly) + 6 tRNA(His) + 44 tRNA(Ile) + 66 tRNA(Leu) + 12 tRNA(Lys) + 6 tRNA(Met) + 37 tRNA(Phe) + 19 tRNA(Pro) + 39 tRNA(Ser) + 15 tRNA(Thr) + 8 tRNA(Trp) + 20 tRNA(Tyr) + 25 tRNA(Val) + YLR459W_peptide  (cytoplasm)

20055. r_YML012W_peptide_translation
   850 H2O + 425 ATP + 425 GTP + 13 Ala-tRNA(Ala) + 18 Arg-tRNA(Arg) + 11 Asn-tRNA(Asn) + 15 Asp-tRNA(Asp) + 2 Cys-tRNA(Cys) + 9 Gln-tRNA(Gln) + 17 Glu-tRNA(Glu) + 10 Gly-tRNA(Gly) + 3 His-tRNA(His) + 15 Ile-tRNA(Ile) + 20 Leu-tRNA(Leu) + 9 Lys-tRNA(Lys) + 2 Met-tRNA(Met) + 9 Phe-tRNA(Phe) + 3 Pro-tRNA(Pro) + 15 Ser-tRNA(Ser) + 11 Thr-tRNA(Thr) + 3 Trp-tRNA(Trp) + 5 Tyr-tRNA(Tyr) + 22 Val-tRNA(Val) => 850 H+ + 850 phosphate + 425 ADP + 425 GDP + 13 tRNA(Ala) + 18 tRNA(Arg) + 11 tRNA(Asn) + 15 tRNA(Asp) + 2 tRNA(Cys) + 9 tRNA(Gln) + 17 tRNA(Glu) + 10 tRNA(Gly) + 3 tRNA(His) + 15 tRNA(Ile) + 20 tRNA(Leu) + 9 tRNA(Lys) + 2 tRNA(Met) + 9 tRNA(Phe) + 3 tRNA(Pro) + 15 tRNA(Ser) + 11 tRNA(Thr) + 3 tRNA(Trp) + 5 tRNA(Tyr) + 22 tRNA(Val) + YML012W_peptide  (cytoplasm)